Pathway: Degradation of aromatic compounds - Salmo trutta (river trout)
KEGG pathway stru01220
Organism: Salmo trutta (river trout) (Eukaryotes > Animals > Fishes > other Teleostei)
Genes are placed on KEGG's reference pathway by orthology. The organism may not use every step.
Class: Pathway map

Reactions
6-Hydroxyhexanoic acid => Adipate semialdehyde. 6-Hydroxyhexanoic acid + NADP+ <=> Adipate semialdehyde + NADPH + H+ (R05231, EC 1.1.1.2). Catalysed by alcohol dehydrogenase (NADP+): 115158688, akr1a1b (115192262), akr1a1a (115200243).
1-Hydroxymethylnaphthalene => 1-Naphthaldehyde. 1-Hydroxymethylnaphthalene + NAD+ <=> 1-Naphthaldehyde + NADH + H+ (R06917, EC 1.1.1.1). Catalysed by S-(hydroxymethyl)glutathione dehydrogenase / alcohol dehydrogenase: 115170864, 115172476, 115204878.
(2-Naphthyl)methanol => 2-Naphthaldehyde. (2-Naphthyl)methanol + NAD+ <=> 2-Naphthaldehyde + NADH + H+ (R06927, EC 1.1.1.1). Catalysed by S-(hydroxymethyl)glutathione dehydrogenase / alcohol dehydrogenase: 115170864, 115172476, 115204878.
